One subsystem of AGORA2 Salmonella enterica subsp enterica serovar Enteritidis str 17927, a genome-scale metabolic model of Salmonella enterica subsp enterica serovar Enteritidis str 17927, version 2.01: 22 reactions and 26 genes.

1. 2-oxodipate:lipoamide 2-oxidoreductase(decarboxylating and acceptor-succinylating)
   2-oxoadipate(2-) + Coenzyme A + Nicotinamide adenine dinucleotide -> Carbon dioxide + glutaryl-CoA(5-) + Nicotinamide adenine dinucleotide - reduced  (cytosol)
   Genes: WP_000972965.1

2. Lysine biosynthesis AAA pathway 2/AcetylCoA to Lysine
   N2-Acetyl-L-aminoadipyl-delta-phosphate + Nicotinamide adenine dinucleotide phosphate - reduced -> N2-Acetyl-L-aminoadipate semialdehyde + Nicotinamide adenine dinucleotide phosphate + hydrogenphosphate  (cytosol)
   Genes: WP_000799940.1 or WP_001289141.1 or SEEE7927_RS31670
   MetaNetX MNXR22677

3. N2-(D-1-carboxylethyl)-L-lysine:NADP+ oxidoreductase (L-lysine-forming)
   Water + Lysopine + Nicotinamide adenine dinucleotide phosphate <-> proton + L-lysine + Nicotinamide adenine dinucleotide phosphate - reduced + Pyruvate  (cytosol)
   Genes: WP_000412192.1 or SEEE7927_RS38970

4. Lysine 2,3-aminomutase (EC 5.4.3.2)
   L-lysine <-> (3S)-3,6-Diaminohexanoate  (cytosol)
   Genes: SEEE7927_RS45045
   MetaNetX MNXR3345

5. lysine decarboxylase, EC 4.1.1.18
   proton + L-lysine -> 1,5-Diaminopentane + Carbon dioxide  (cytosol)
   Genes: (WP_001278580.1 or WP_000978691.1) or SEEE7927_RS42125 or SEEE7927_RS28095
   MetaNetX MNXR3346

6. Cadaverine aminotranferase
   1,5-Diaminopentane + 2-Oxoglutarate -> L-glutamate + Water + proton + Piperideine  (cytosol)

7. 5-aminopentanoate:2-oxoglutarate aminotransferase, EC 2.6.1.48
   5-Aminopentanoate + 2-Oxoglutarate <-> L-glutamate + 5-Oxopentanoate  (cytosol)
   MetaNetX MNXR30727

8. succinyldiaminopimelate transaminase, EC 2.6.1.17
   2-Oxoglutarate + N-Succinyl-LL-2,6-diaminoheptanedioate <-> L-glutamate + N-Succinyl-2-L-amino-6-oxoheptanedioate  (cytosol)
   Genes: 984212.3.1652_8.peg
   MetaNetX MNXR32377

9. glutarate-semialdehyde:NAD+ oxidoreductase, EC 1.2.1.20
   Water + Nicotinamide adenine dinucleotide + 5-Oxopentanoate <-> Glutarate + 2 proton + Nicotinamide adenine dinucleotide - reduced  (cytosol)
   MetaNetX MNXR4009

10. glutaryl-CoA synthetase, EC 6.2.1.6
   ATP + Coenzyme A + Glutarate -> ADP + glutaryl-CoA(5-) + hydrogenphosphate  (cytosol)

11. Piperideine dehydrogenase, EC 1.5.1
   2 Water + Nicotinamide adenine dinucleotide + Piperideine -> 5-Aminopentanoate + proton + Nicotinamide adenine dinucleotide - reduced  (cytosol)

12. Lysine racemase
   L-lysine <-> D-lysine  (cytosol)
   Genes: SEEE7927_RS43625 or SEEE7927_RS25300

13. D-2,6-Diaminohexanoic acid 5,6-aminomutase
   D-lysine <-> 2,5-Diaminohexanoate  (cytosol)
   Genes: WP_000045254.1

14. 4-hydroxy-tetrahydrodipicolinate synthase
   L-Aspartate 4-semialdehyde + Pyruvate <-> 4-hydroxy-tetrahydrodipicolinate + Water + proton  (cytosol)
   Genes: 984212.3.904.peg

15. 4-hydroxy-tetrahydrodipicolinate reductase
   4-hydroxy-tetrahydrodipicolinate + proton + Nicotinamide adenine dinucleotide - reduced <-> Water + Nicotinamide adenine dinucleotide + 2,3,4,5-Tetrahydrodipicolinate  (cytosol)
   Genes: 984212.3.3951.peg or 984212.3.3952.peg

16. tetrahydrodipicolinate succinylase, EC 2.3.1.117
   Water + Succinyl-CoA + 2,3,4,5-Tetrahydrodipicolinate -> Coenzyme A + N-Succinyl-2-L-amino-6-oxoheptanedioate  (cytosol)
   Genes: 984212.3.799.peg
   MetaNetX MNXR5036

17. N-acetyl-L,L-diaminopimelate deacetylase, EC 3.5.1.47
   Water + N6-Acetyl-LL-2,6-diaminoheptanedioate <-> LL-2,6-Diaminoheptanedioate + Acetate  (cytosol)
   Genes: 984212.3.265_17.peg
   MetaNetX MNXR6536

18. diaminopimelate epimerase, EC 5.1.1.7
   LL-2,6-Diaminoheptanedioate <-> meso-2,6-Diaminoheptanedioate  (cytosol)
   Genes: WP_001160671.1 or SEEE7927_RS25475
   MetaNetX MNXR1432

19. diaminopimelate decarboxylase, EC 4.1.1.20
   meso-2,6-Diaminoheptanedioate + proton -> Carbon dioxide + L-lysine  (cytosol)
   Genes: 984212.3.1783_21.peg or 984212.3.3533_21.peg
   MetaNetX MNXR1430

20. HMR 6975, EC 2.1.1.43
   S-Adenosyl-L-methionine + Peptidyl-L-lysine -> Protein N6-Methyl-L-Lysine + S-Adenosyl-L-homocysteine  (cytosol)
   Genes: SEEE7927_RS32240
   Rhea 51739; KEGG R03875

21. S-Adenosyl-L-Methionine:Cytochrome-C-L-Lysine N6-Methyltransferase, EC 2.1.1.43
   Protein N6-Methyl-L-Lysine + S-Adenosyl-L-methionine -> Protein N6,N6-dimethyl-L-lysine + S-Adenosyl-L-homocysteine  (cytosol)
   Genes: SEEE7927_RS32240
   Rhea 54199; KEGG R04866

22. succinyl-diaminopimelate desuccinylase, EC 3.5.1.18
   Water + N-Succinyl-LL-2,6-diaminoheptanedioate -> LL-2,6-Diaminoheptanedioate + Succinate  (cytosol)
   Genes: 984212.3.910.peg
   MetaNetX MNXR4792

Genes: WP_000972965.1, 984212.3.3951.peg, 984212.3.3952.peg, 984212.3.904.peg, WP_000799940.1, WP_001289141.1, SEEE7927_RS31670, WP_000412192.1, SEEE7927_RS38970, WP_000045254.1, 984212.3.265_17.peg, 984212.3.1783_21.peg, 984212.3.3533_21.peg, WP_001160671.1, SEEE7927_RS25475, SEEE7927_RS32240, SEEE7927_RS45045, WP_001278580.1, WP_000978691.1, SEEE7927_RS42125, SEEE7927_RS28095, SEEE7927_RS43625, SEEE7927_RS25300, 984212.3.910.peg, 984212.3.1652_8.peg, 984212.3.799.peg

Subsystem: Lysine metabolism